AGORA2 Salmonella enterica subsp enterica serovar Enteritidis str SARB17: Transport, periplasmatic (part 2 of 2)
Organism: Salmonella enterica subsp enterica serovar Enteritidis str SARB17
430 reactions.

213. glycerol-3-phosphate transport in via proton symport irreversible, periplasmatic
   Glycerol 3-phosphate [periplasm] + H+ [periplasm] => Glycerol 3-phosphate [cytosol] + H+ [cytosol]

214. Gly-Cys diffusion extracellular to periplasm
   Gly-Cys [extracellular space] <=> Gly-Cys [periplasm]

215. Gly-Cys ABC transporter, periplasmatic
   ATP [cytosol] + Gly-Cys [periplasm] + H2O [cytosol] => ADP [cytosol] + Gly-Cys [cytosol] + H+ [cytosol] + phosphate [cytosol]

216. Glycerol diffusion extracellular to periplasm
   Glycerol [extracellular space] <=> Glycerol [periplasm]

217. Glycerol Transport via Channel, periplasmatic
   Glycerol [cytosol] <=> Glycerol [periplasm]

218. Glycyl-L-glutamine diffusion extracellular to periplasm
   Glycyl-L-glutamine [extracellular space] <=> Glycyl-L-glutamine [periplasm]

219. Glycyl-L-glutamine transport via ABC system, periplasmatic
   ATP [cytosol] + Glycyl-L-glutamine [periplasm] + H2O [cytosol] => ADP [cytosol] + Glycyl-L-glutamine [cytosol] + H+ [cytosol] + phosphate [cytosol]

220. Glycyl-L-glutamate diffusion extracellular to periplasm
   Glycyl-L-glutamate [extracellular space] <=> Glycyl-L-glutamate [periplasm]

221. Glycyl-L-glutamate transport via ABC system, periplasmatic
   ATP [cytosol] + Glycyl-L-glutamate [periplasm] + H2O [cytosol] => ADP [cytosol] + Glycyl-L-glutamate [cytosol] + H+ [cytosol] + phosphate [cytosol]

222. Glycylleucine diffusion extracellular to periplasm
   Glycylleucine [extracellular space] <=> Glycylleucine [periplasm]

223. Transport of Glycylleucine by the Apical Pept1 Amino Acid Transporters, periplasmatic
   Glycylleucine [periplasm] + H+ [periplasm] => Glycylleucine [cytosol] + H+ [cytosol]

224. Glycyl-L-methionine diffusion extracellular to periplasm
   Glycyl-L-methionine [extracellular space] <=> Glycyl-L-methionine [periplasm]

225. Glycyl-L-methionine transport via ABC system, periplasmatic
   ATP [cytosol] + Glycyl-L-methionine [periplasm] + H2O [cytosol] => ADP [cytosol] + Glycyl-L-methionine [cytosol] + H+ [cytosol] + phosphate [cytosol]

226. Glycylphenylalanine diffusion extracellular to periplasm
   Glycylphenylalanine [extracellular space] <=> Glycylphenylalanine [periplasm]

227. Glycyl-L-phenylalanine transport via ABC system, periplasmatic
   ATP [cytosol] + Glycylphenylalanine [periplasm] + H2O [cytosol] => ADP [cytosol] + Glycylphenylalanine [cytosol] + H+ [cytosol] + phosphate [cytosol]

228. Glycylproline diffusion extracellular to periplasm
   Glycylproline [extracellular space] <=> Glycylproline [periplasm]

229. Glycyl-L-proline transport via ABC system, periplasmatic
   ATP [cytosol] + Glycylproline [periplasm] + H2O [cytosol] => ADP [cytosol] + Glycylproline [cytosol] + H+ [cytosol] + phosphate [cytosol]

230. Glycyl-L-tyrosine diffusion extracellular to periplasm
   Glycyl-L-tyrosine [extracellular space] <=> Glycyl-L-tyrosine [periplasm]

231. Glycyl-L-tyrosine transport via ABC system, periplasmatic
   ATP [cytosol] + Glycyl-L-tyrosine [periplasm] + H2O [cytosol] => ADP [cytosol] + Glycyl-L-tyrosine [cytosol] + H+ [cytosol] + phosphate [cytosol]

232. Glycine diffusion extracellular to periplasm
   Glycine [extracellular space] <=> Glycine [periplasm]

233. Glycine Reversible Transport via Proton Symport, periplasmatic
   Glycine [periplasm] + H+ [periplasm] <=> Glycine [cytosol] + H+ [cytosol]

234. Guanosine diffusion extracellular to periplasm
   Guanosine [extracellular space] <=> Guanosine [periplasm]

235. Guanosine Transport in via Proton Symport Reversible, periplasmatic
   Guanosine [periplasm] + H+ [periplasm] <=> Guanosine [cytosol] + H+ [cytosol]

236. Water diffusion extracellular to periplasm
   H2O [extracellular space] <=> H2O [periplasm]

237. H2O Transport via Diffusion, periplasmatic
   H2O [periplasm] <=> H2O [cytosol]

238. Hydrogen sulfide diffusion extracellular to periplasm
   Hydrogen sulfide [extracellular space] <=> Hydrogen sulfide [periplasm]

239. h2s transport (diffusion), periplasmatic
   Hydrogen sulfide [periplasm] <=> Hydrogen sulfide [cytosol]

240. Hexadecanoate (n-C16:0) diffusion extracellular to periplasm
   Hexadecanoate (n-C16:0) [extracellular space] <=> Hexadecanoate (n-C16:0) [periplasm]

241. Hexadecanoate transport via proton symport, periplasmatic
   H+ [periplasm] + Hexadecanoate (n-C16:0) [periplasm] => H+ [cytosol] + Hexadecanoate (n-C16:0) [cytosol]

242. Mercury (Hg+2) ABC transporter, periplasmatic
   ATP [cytosol] + H2O [cytosol] + Hg2+ [cytosol] => ADP [cytosol] + H+ [cytosol] + Hg2+ [periplasm] + phosphate [cytosol]

243. Hg2+ diffusion extracellular to periplasm
   Hg2+ [extracellular space] <=> Hg2+ [periplasm]

244. L-histidine diffusion extracellular to periplasm
   L-histidine [extracellular space] <=> L-histidine [periplasm]

245. L-histidine transport via ABC system, periplasmatic, EC 3.6.3.21
   ATP [cytosol] + H2O [cytosol] + L-histidine [periplasm] => ADP [cytosol] + H+ [cytosol] + L-histidine [cytosol] + phosphate [cytosol]

246. L-histidine reversible transport via proton symport, periplasmatic
   H+ [periplasm] + L-histidine [periplasm] <=> H+ [cytosol] + L-histidine [cytosol]

247. Hypoxanthine diffusion extracellular to periplasm
   Hypoxanthine [extracellular space] <=> Hypoxanthine [periplasm]

248. Hypoxanthine transport irreversible, periplasmatic
   Hypoxanthine [periplasm] => Hypoxanthine [cytosol]

249. proton diffusion extracellular to periplasm
   H+ [extracellular space] <=> H+ [periplasm]

250. L-Idonate diffusion extracellular to periplasm
   L-Idonate [extracellular space] <=> L-Idonate [periplasm]

251. L-idonate transport via proton symport, reversible, periplasmatic, EC 3.6.3
   H+ [periplasm] + L-Idonate [periplasm] <=> H+ [cytosol] + L-Idonate [cytosol]

252. L-isoleucine diffusion extracellular to periplasm
   L-isoleucine [extracellular space] <=> L-isoleucine [periplasm]

253. L-isoleucine transport via ABC system, periplasmatic
   ATP [cytosol] + H2O [cytosol] + L-isoleucine [periplasm] => ADP [cytosol] + H+ [cytosol] + L-isoleucine [cytosol] + phosphate [cytosol]

254. L-isoleucine reversible transport via proton symport, periplasmatic
   H+ [periplasm] + L-isoleucine [periplasm] <=> H+ [cytosol] + L-isoleucine [cytosol]

255. myo-inositol diffusion extracellular to periplasm
   myo-inositol [extracellular space] <=> myo-inositol [periplasm]

256. Transport of Inositol via Proton Symport, periplasmatic
   H+ [periplasm] + myo-inositol [periplasm] <=> H+ [cytosol] + myo-inositol [cytosol]

257. Inosine diffusion extracellular to periplasm
   Inosine [extracellular space] <=> Inosine [periplasm]

258. Inosine Transport in via Proton Symport, Reversible, periplasmatic
   H+ [periplasm] + Inosine [periplasm] <=> H+ [cytosol] + Inosine [cytosol]

259. Isoniazid diffusion extracellular to periplasm
   Isoniazid [extracellular space] <=> Isoniazid [periplasm]

260. Isoniazid permease, periplasmatic
   Isoniazid [periplasm] <=> Isoniazid [cytosol]

261. potassium diffusion extracellular to periplasm
   potassium [extracellular space] <=> potassium [periplasm]

262. potassium transport via uniport reversible (facilitated diffusion), periplasmatic
   potassium [periplasm] <=> potassium [cytosol]

263. potassium proton antiporter irreversible, periplasmatic
   H+ [periplasm] + potassium [cytosol] => H+ [cytosol] + potassium [periplasm]

264. D-lactate diffusion extracellular to periplasm
   D-lactate [extracellular space] <=> D-lactate [periplasm]

265. D-Lactate Transport via Proton Symport, periplasmatic
   H+ [periplasm] + D-lactate [periplasm] <=> H+ [cytosol] + D-lactate [cytosol]

266. L-lactate diffusion extracellular to periplasm
   L-lactate [extracellular space] <=> L-lactate [periplasm]

267. L-Lactate Reversible Transport via Proton Symport, periplasmatic
   H+ [periplasm] + L-lactate [periplasm] <=> H+ [cytosol] + L-lactate [cytosol]

268. L-leucine diffusion extracellular to periplasm
   L-leucine [extracellular space] <=> L-leucine [periplasm]

269. L-leucine transport via ABC system, periplasmatic
   ATP [cytosol] + H2O [cytosol] + L-leucine [periplasm] => ADP [cytosol] + H+ [cytosol] + L-leucine [cytosol] + phosphate [cytosol]

270. L-leucine reversible transport via proton symport, periplasmatic
   H+ [periplasm] + L-leucine [periplasm] <=> H+ [cytosol] + L-leucine [cytosol]

271. Glycodeoxycholic Acid diffusion extracellular to periplasm
   Glycodeoxycholic Acid [extracellular space] <=> Glycodeoxycholic Acid [periplasm]

272. Maltohexaose diffusion extracellular to periplasm
   Maltohexaose [extracellular space] <=> Maltohexaose [periplasm]

273. maltohexaose transport via ABC system, periplasmatic
   ATP [cytosol] + H2O [cytosol] + Maltohexaose [periplasm] => ADP [cytosol] + H+ [cytosol] + Maltohexaose [cytosol] + phosphate [cytosol]

274. maltotriose diffusion extracellular to periplasm
   maltotriose [extracellular space] <=> maltotriose [periplasm]

275. Maltotriose transport via ABC system, periplasmatic, EC 3.6.3
   ATP [cytosol] + H2O [cytosol] + maltotriose [periplasm] => ADP [cytosol] + H+ [cytosol] + maltotriose [cytosol] + phosphate [cytosol]

276. Maltose diffusion extracellular to periplasm
   Maltose [extracellular space] <=> Maltose [periplasm]

277. maltose transport via ABC system, periplasmatic, EC 3.6.3.19
   ATP [cytosol] + H2O [cytosol] + Maltose [periplasm] => ADP [cytosol] + H+ [cytosol] + Maltose [cytosol] + phosphate [cytosol]

278. maltose transport via PEP:Pyr PTS, periplasmatic
   Maltose [periplasm] + Phosphoenolpyruvate [cytosol] => Maltose 6-phosphate [cytosol] + Pyruvate [cytosol]

279. (S)-malate(2-) diffusion extracellular to periplasm
   L-malate [extracellular space] <=> L-malate [periplasm]

280. na1[c]/malate symporter, periplasmatic
   L-malate [periplasm] + Sodium [periplasm] <=> L-malate [cytosol] + Sodium [cytosol]

281. L-malate reversible transport via proton symport, periplasmatic
   H+ [periplasm] + L-malate [periplasm] <=> H+ [cytosol] + L-malate [cytosol]

282. Malate transport via proton symport (2 H), periplasmatic
   2 H+ [periplasm] + L-malate [periplasm] => 2 H+ [cytosol] + L-malate [cytosol]

283. D-Mannose 6-phosphate diffusion extracellular to periplasm
   D-Mannose 6-phosphate [extracellular space] <=> D-Mannose 6-phosphate [periplasm]

284. Mannose-6-phosphate transport via phosphate antiport, periplasmatic
   D-Mannose 6-phosphate [periplasm] + 2 phosphate [cytosol] => D-Mannose 6-phosphate [cytosol] + 2 phosphate [periplasm]

285. mannotriose (beta-1,4) diffusion extracellular to periplasm
   mannotriose (beta-1,4) [extracellular space] <=> mannotriose (beta-1,4) [periplasm]

286. mannotriose transport via ABC transporter, periplasmatic
   ATP [cytosol] + H2O [cytosol] + mannotriose (beta-1,4) [periplasm] => ADP [cytosol] + H+ [cytosol] + mannotriose (beta-1,4) [cytosol] + phosphate [cytosol]

287. D-Mannose diffusion extracellular to periplasm
   D-Mannose [extracellular space] <=> D-Mannose [periplasm]

288. mannose transport via ABC transporter, periplasmatic
   ATP [cytosol] + H2O [cytosol] + D-Mannose [periplasm] => ADP [cytosol] + H+ [cytosol] + D-Mannose [cytosol] + phosphate [cytosol]

289. D-mannose transport via PEP:Pyr PTS, periplasmatic
   D-Mannose [periplasm] + Phosphoenolpyruvate [cytosol] => D-Mannose 6-phosphate [cytosol] + Pyruvate [cytosol]

290. Melibiose diffusion extracellular to periplasm
   Melibiose [extracellular space] <=> Melibiose [periplasm]

291. melibiose transport via ABC system (import), periplasmatic
   ATP [cytosol] + H2O [cytosol] + Melibiose [periplasm] => ADP [cytosol] + H+ [cytosol] + Melibiose [cytosol] + phosphate [cytosol]

292. Melibiose transport in via symport, reversible, periplasmatic
   H+ [periplasm] + Melibiose [periplasm] <=> H+ [cytosol] + Melibiose [cytosol]

293. methanol diffusion extracellular to periplasm
   methanol [extracellular space] <=> methanol [periplasm]

294. Methanol Diffusion, periplasmatic
   methanol [periplasm] <=> methanol [cytosol]

295. L-methionyl-L-alanine diffusion extracellular to periplasm
   L-methionyl-L-alanine [extracellular space] <=> L-methionyl-L-alanine [periplasm]

296. L-methionyl-L-alanine transport via ABC system, periplasmatic
   ATP [cytosol] + H2O [cytosol] + L-methionyl-L-alanine [periplasm] => ADP [cytosol] + H+ [cytosol] + L-methionyl-L-alanine [cytosol] + phosphate [cytosol]

297. L-methionine-R-sulfoxide diffusion extracellular to periplasm
   L-methionine-R-sulfoxide [extracellular space] <=> L-methionine-R-sulfoxide [periplasm]

298. L-methionine R-oxide transport via ABC system, periplasmatic
   ATP [cytosol] + H2O [cytosol] + L-methionine-R-sulfoxide [periplasm] => ADP [cytosol] + H+ [cytosol] + L-methionine-R-sulfoxide [cytosol] + phosphate [cytosol]

299. L-Methionine Sulfoxide diffusion extracellular to periplasm
   L-Methionine Sulfoxide [extracellular space] <=> L-Methionine Sulfoxide [periplasm]

300. L-methionine S-oxide transport via ABC system, periplasmatic
   ATP [cytosol] + H2O [cytosol] + L-Methionine Sulfoxide [periplasm] => ADP [cytosol] + H+ [cytosol] + L-Methionine Sulfoxide [cytosol] + phosphate [cytosol]

301. D-Methionine diffusion extracellular to periplasm
   D-Methionine [extracellular space] <=> D-Methionine [periplasm]

302. D-methionine transport via ABC system, periplasmatic
   ATP [cytosol] + H2O [cytosol] + D-Methionine [periplasm] => ADP [cytosol] + H+ [cytosol] + D-Methionine [cytosol] + phosphate [cytosol]

303. L-methionine diffusion extracellular to periplasm
   L-methionine [extracellular space] <=> L-methionine [periplasm]

304. L-methionine transport via ABC system, periplasmatic
   ATP [cytosol] + H2O [cytosol] + L-methionine [periplasm] => ADP [cytosol] + H+ [cytosol] + L-methionine [cytosol] + phosphate [cytosol]

305. magnesium diffusion extracellular to periplasm
   magnesium [extracellular space] <=> magnesium [periplasm]

306. magnesium transport via ABC system, periplasmatic
   ATP [cytosol] + H2O [cytosol] + magnesium [periplasm] => ADP [cytosol] + H+ [cytosol] + magnesium [cytosol] + phosphate [cytosol]

307. magnesium transport in/out via permease (no H+), periplasmatic
   magnesium [cytosol] <=> magnesium [periplasm]

308. Menaquinone Secretion/ Uptake (Menaquinone 8), periplasmatic
   Menaquinone 8 [cytosol] <=> Menaquinone 8 [periplasm]

309. Menaquinone 8 diffusion extracellular to periplasm
   Menaquinone 8 [extracellular space] <=> Menaquinone 8 [periplasm]

310. Mn2+ diffusion extracellular to periplasm
   Mn2+ [extracellular space] <=> Mn2+ [periplasm]

311. manganese transport via ABC system, periplasmatic
   ATP [cytosol] + H2O [cytosol] + Mn2+ [periplasm] => ADP [cytosol] + H+ [cytosol] + Mn2+ [cytosol] + phosphate [cytosol]

312. manganese transport in via proton symport, periplasmatic
   H+ [periplasm] + Mn2+ [periplasm] => H+ [cytosol] + Mn2+ [cytosol]

313. D-Mannitol diffusion extracellular to periplasm
   D-Mannitol [extracellular space] <=> D-Mannitol [periplasm]

314. mannitol transport via PEP:Pyr PTS, periplasmatic
   D-Mannitol [periplasm] + Phosphoenolpyruvate [cytosol] => D-Mannitol 1-phosphate [cytosol] + Pyruvate [cytosol]

315. Sodium diffusion extracellular to periplasm
   Sodium [extracellular space] <=> Sodium [periplasm]

316. sodium transport out via proton antiport, periplasmatic
   H+ [periplasm] + Sodium [cytosol] => H+ [cytosol] + Sodium [periplasm]

317. Nitrosochloramphenicol diffusion extracellular to periplasm
   Nitrosochloramphenicol [extracellular space] <=> Nitrosochloramphenicol [periplasm]

318. Transport of Ammonium ion, periplasmatic
   Ammonium [periplasm] <=> Ammonium [cytosol]

319. Ammonium diffusion extracellular to periplasm
   Ammonium [extracellular space] <=> Ammonium [periplasm]

320. nickel diffusion extracellular to periplasm
   nickel [extracellular space] <=> nickel [periplasm]

321. nickel transport via ABC system, periplasmatic
   ATP [cytosol] + H2O [cytosol] + nickel [periplasm] => ADP [cytosol] + H+ [cytosol] + nickel [cytosol] + phosphate [cytosol]

322. NMN diffusion extracellular to periplasm
   NMN [extracellular space] <=> NMN [periplasm]

323. NMN permease, periplasmatic
   NMN [periplasm] => NMN [cytosol]

324. Nitrite diffusion extracellular to periplasm
   Nitrite [extracellular space] <=> Nitrite [periplasm]

325. nitrite transport in via proton symport, irreversible, periplasmatic
   H+ [periplasm] + Nitrite [periplasm] => H+ [cytosol] + Nitrite [cytosol]

326. nitrate transport in via nitrite antiport, periplasmatic
   Nitrite [cytosol] + Nitrate [periplasm] => Nitrite [periplasm] + Nitrate [cytosol]

327. Nitrate diffusion extracellular to periplasm
   Nitrate [extracellular space] <=> Nitrate [periplasm]

328. nitrate transport in via proton symport, periplasmatic
   H+ [periplasm] + Nitrate [periplasm] => H+ [cytosol] + Nitrate [cytosol]

329. Nitrazepam, Benzalin, Neozepam diffusion extracellular to periplasm
   Nitrazepam, Benzalin, Neozepam [extracellular space] <=> Nitrazepam, Benzalin, Neozepam [periplasm]

330. O2 transport in via diffusion, periplasmatic
   O2 [periplasm] => O2 [cytosol]

331. O2 diffusion extracellular to periplasm
   O2 [extracellular space] <=> O2 [periplasm]

332. Oxaloacetate diffusion extracellular to periplasm, EC 5.3.2.2
   Oxaloacetate [extracellular space] <=> Oxaloacetate [periplasm]

333. Oxaloacetate transport in via proton symport reversible, periplasmatic
   H+ [periplasm] + Oxaloacetate [periplasm] <=> H+ [cytosol] + Oxaloacetate [cytosol]

334. octadecanoate (n-C18:0) diffusion extracellular to periplasm
   octadecanoate (n-C18:0) [extracellular space] <=> octadecanoate (n-C18:0) [periplasm]

335. Octadecanoate transport via proton symport, periplasmatic
   H+ [periplasm] + octadecanoate (n-C18:0) [periplasm] => H+ [cytosol] + octadecanoate (n-C18:0) [cytosol]

336. Oxalate secretion by diffusion, periplasmatic
   oxalate(2-) [cytosol] => oxalate(2-) [periplasm]

337. oxalate(2-) diffusion extracellular to periplasm
   oxalate(2-) [extracellular space] <=> oxalate(2-) [periplasm]

338. Lead diffusion extracellular to periplasm
   Lead [extracellular space] <=> Lead [periplasm]

339. Lead (Pb+2) ABC transporter, periplasmatic
   ATP [cytosol] + H2O [cytosol] + Lead [cytosol] => ADP [cytosol] + H+ [cytosol] + Lead [periplasm] + phosphate [cytosol]

340. p-Cresol diffusion extracellular to periplasm
   p-Cresol [extracellular space] <=> p-Cresol [periplasm]

341. p-cresol transport via proton symport, periplasmatic
   H+ [periplasm] + p-Cresol [periplasm] <=> H+ [cytosol] + p-Cresol [cytosol]

342. Protoheme diffusion extracellular to periplasm
   Protoheme [extracellular space] <=> Protoheme [periplasm]

343. Heme transport via ABC system, periplasmatic
   ATP [cytosol] + H2O [cytosol] + Protoheme [periplasm] => ADP [cytosol] + H+ [cytosol] + Protoheme [cytosol] + phosphate [cytosol]

344. L-phenylalanine diffusion extracellular to periplasm
   L-phenylalanine [extracellular space] <=> L-phenylalanine [periplasm]

345. L-phenylalanine transport via proton symport, periplasmatic
   H+ [periplasm] + L-phenylalanine [periplasm] => H+ [cytosol] + L-phenylalanine [cytosol]

346. Transport of L-Phenylalanine  via Diffusion, periplasmatic
   L-phenylalanine [periplasm] <=> L-phenylalanine [cytosol]

347. Pimelate diffusion extracellular to periplasm
   Pimelate [extracellular space] <=> Pimelate [periplasm]

348. pimelate transport via diffusion, reversible, periplasmatic
   Pimelate [periplasm] <=> Pimelate [cytosol]

349. phosphate transport via ABC system, periplasmatic
   ATP [cytosol] + H2O [cytosol] + phosphate [periplasm] => ADP [cytosol] + H+ [cytosol] + 2 phosphate [cytosol]

350. PIt6b irreversible, periplasmatic
   H+ [periplasm] + phosphate [periplasm] => H+ [cytosol] + phosphate [cytosol]

351. PIt7ir, periplasmatic
   3 Sodium [periplasm] + phosphate [periplasm] => 3 Sodium [cytosol] + phosphate [cytosol]

352. hydrogenphosphate diffusion extracellular to periplasm
   phosphate [extracellular space] <=> phosphate [periplasm]

353. (R)-Pantothenate diffusion extracellular to periplasm
   (R)-Pantothenate [extracellular space] <=> (R)-Pantothenate [periplasm]

354. Pantothenate sodium symporter, periplasmatic
   Sodium [periplasm] + (R)-Pantothenate [periplasm] => Sodium [cytosol] + (R)-Pantothenate [cytosol]

355. Propionate transport via proton symport reversible, periplasmatic
   H+ [cytosol] + Propionate [cytosol] <=> H+ [periplasm] + Propionate [periplasm]

356. propionate diffusion extracellular to periplasm
   Propionate [extracellular space] <=> Propionate [periplasm]

357. Diphosphate exporter, periplasmatic
   Diphosphate [cytosol] => Diphosphate [periplasm]

358. Diphosphate diffusion extracellular to periplasm
   Diphosphate [extracellular space] <=> Diphosphate [periplasm]

359. Phenylpropanoate diffusion extracellular to periplasm
   Phenylpropanoate [extracellular space] <=> Phenylpropanoate [periplasm]

360. 3-phenylpropionate transport via proton symport, reversible, periplasmatic
   H+ [periplasm] + Phenylpropanoate [periplasm] <=> H+ [cytosol] + Phenylpropanoate [cytosol]

361. L-proline diffusion extracellular to periplasm
   L-proline [extracellular space] <=> L-proline [periplasm]

362. Transport of Proline via Pat4, periplasmatic
   L-proline [periplasm] <=> L-proline [cytosol]

363. L-proline transport via ABC system, periplasmatic
   ATP [cytosol] + H2O [cytosol] + L-proline [periplasm] => ADP [cytosol] + H+ [cytosol] + phosphate [cytosol] + L-proline [cytosol]

364. L proline transport in via proton symport, periplasmatic
   H+ [periplasm] + L-proline [periplasm] => H+ [cytosol] + L-proline [cytosol]

365. Na+/Proline-L Symporter, periplasmatic
   Sodium [periplasm] + L-proline [periplasm] => Sodium [cytosol] + L-proline [cytosol]

366. Putrescine diffusion extracellular to periplasm
   Putrescine [extracellular space] <=> Putrescine [periplasm]

367. Putrescine-ABC transport, periplasmatic, EC 3.6.3.31
   ATP [cytosol] + H2O [cytosol] + Putrescine [periplasm] => ADP [cytosol] + H+ [cytosol] + phosphate [cytosol] + Putrescine [cytosol]

368. putrescine transport in via proton symport, periplasmatic
   H+ [periplasm] + Putrescine [periplasm] => H+ [cytosol] + Putrescine [cytosol]

369. pyruvate diffusion extracellular to periplasm
   Pyruvate [extracellular space] <=> Pyruvate [periplasm]

370. D-ribose diffusion extracellular to periplasm
   D-ribose [extracellular space] <=> D-ribose [periplasm]

371. D-ribose transport via ABC system, periplasmatic, EC 3.6.3.17
   ATP [cytosol] + H2O [cytosol] + D-ribose [periplasm] => ADP [cytosol] + H+ [cytosol] + phosphate [cytosol] + D-ribose [cytosol]

372. D-ribose transport out via ABC system, periplasmatic
   ATP [cytosol] + H2O [cytosol] + D-ribose [cytosol] => ADP [cytosol] + H+ [cytosol] + phosphate [cytosol] + D-ribose [periplasm]

373. L-Rhamnose diffusion extracellular to periplasm
   L-Rhamnose [extracellular space] <=> L-Rhamnose [periplasm]

374. L-rhamnose transport via proton symport, periplasmatic
   H+ [periplasm] + L-Rhamnose [periplasm] <=> H+ [cytosol] + L-Rhamnose [cytosol]

375. Salicin diffusion extracellular to periplasm
   Salicin [extracellular space] <=> Salicin [periplasm]

376. salicin transport via PEP:Pyr PTS, periplasmatic
   Phosphoenolpyruvate [cytosol] + Salicin [periplasm] => Pyruvate [cytosol] + Salicin 6-phosphate [cytosol]

377. D-glucitol diffusion extracellular to periplasm
   D-glucitol [extracellular space] <=> D-glucitol [periplasm]

378. D sorbitol transport via PEPPyr PTS, periplasmatic
   Phosphoenolpyruvate [cytosol] + D-glucitol [periplasm] => Pyruvate [cytosol] + D-Sorbitol 6-phosphate [cytosol]

379. D sorbitol transport in via proton symport, periplasmatic
   H+ [periplasm] + D-glucitol [periplasm] <=> H+ [cytosol] + D-glucitol [cytosol]

380. selenite diffusion extracellular to periplasm
   selenite [extracellular space] <=> selenite [periplasm]

381. selenate diffusion extracellular to periplasm
   selenate [extracellular space] <=> selenate [periplasm]

382. D-serine diffusion extracellular to periplasm
   D-serine [extracellular space] <=> D-serine [periplasm]

383. d_Serine transport via proton symport, periplasmatic
   H+ [periplasm] + D-serine [periplasm] <=> H+ [cytosol] + D-serine [cytosol]

384. L-serine diffusion extracellular to periplasm
   L-serine [extracellular space] <=> L-serine [periplasm]

385. Major Facilitator (Mfs) Tcdb:2.A.18.8.1, periplasmatic
   H+ [periplasm] + L-serine [periplasm] => H+ [cytosol] + L-serine [cytosol]

386. Major Facilitator (Mfs) Tcdb:2.A.1.44.1, periplasmatic
   L-serine [periplasm] <=> L-serine [cytosol]

387. Siroheme diffusion extracellular to periplasm
   Siroheme [extracellular space] <=> Siroheme [periplasm]

388. Siroheme transport via ABC system, periplasmatic
   ATP [cytosol] + H2O [cytosol] + Siroheme [periplasm] => ADP [cytosol] + H+ [cytosol] + phosphate [cytosol] + Siroheme [cytosol]

389. sulfate diffusion extracellular to periplasm
   sulfate [extracellular space] <=> sulfate [periplasm]

390. sulfate transport via ABC system, periplasmatic, EC 3.6.3.25
   ATP [cytosol] + H2O [cytosol] + sulfate [periplasm] => ADP [cytosol] + H+ [cytosol] + phosphate [cytosol] + sulfate [cytosol]

391. Spermidine diffusion extracellular to periplasm
   Spermidine [extracellular space] <=> Spermidine [periplasm]

392. spermidine transport via ABC system, periplasmatic, EC 3.6.3.31
   ATP [cytosol] + H2O [cytosol] + Spermidine [periplasm] => ADP [cytosol] + H+ [cytosol] + phosphate [cytosol] + Spermidine [cytosol]

393. Sucrose diffusion extracellular to periplasm
   Sucrose [extracellular space] <=> Sucrose [periplasm]

394. sucrose transport via PEP:Pyr PTS, periplasmatic
   Phosphoenolpyruvate [cytosol] + Sucrose [periplasm] => Pyruvate [cytosol] + Sucrose 6-phosphate [cytosol]

395. Taurine diffusion extracellular to periplasm
   Taurine [extracellular space] <=> Taurine [periplasm]

396. Taurocholate diffusion extracellular to periplasm
   taurocholate [extracellular space] <=> taurocholate [periplasm]

397. taurochenodeoxycholate diffusion extracellular to periplasm
   taurochenodeoxycholate [extracellular space] <=> taurochenodeoxycholate [periplasm]

398. Taurodeoxycholic acid diffusion extracellular to periplasm
   Taurodeoxycholic acid [extracellular space] <=> Taurodeoxycholic acid [periplasm]

399. Thiamin diffusion extracellular to periplasm
   Thiamin [extracellular space] <=> Thiamin [periplasm]

400. thiamine transport via ABC system, periplasmatic
   ATP [cytosol] + H2O [cytosol] + Thiamin [periplasm] => ADP [cytosol] + H+ [cytosol] + phosphate [cytosol] + Thiamin [cytosol]

401. L-threonine diffusion extracellular to periplasm
   L-threonine [extracellular space] <=> L-threonine [periplasm]

402. L-threonine reversible transport via proton symport, periplasmatic
   H+ [periplasm] + L-threonine [periplasm] <=> H+ [cytosol] + L-threonine [cytosol]

403. Thymidine diffusion extracellular to periplasm
   Thymidine [extracellular space] <=> Thymidine [periplasm]

404. Thymidine Transport in via Proton Symport Reversible, periplasmatic
   H+ [periplasm] + Thymidine [periplasm] <=> H+ [cytosol] + Thymidine [cytosol]

405. Trimethylamine N-oxide diffusion extracellular to periplasm
   Trimethylamine N-oxide [extracellular space] <=> Trimethylamine N-oxide [periplasm]

406. trimethylamine diffusion extracellular to periplasm
   trimethylamine [extracellular space] <=> trimethylamine [periplasm]

407. Trehalose diffusion extracellular to periplasm
   Trehalose [extracellular space] <=> Trehalose [periplasm]

408. trehalose transport via PEP:Pyr PTS, periplasmatic, EC 2.7.1.69
   Phosphoenolpyruvate [cytosol] + Trehalose [periplasm] => Pyruvate [cytosol] + alpha,alpha-Trehalose 6-phosphate [cytosol]

409. L-tryptophan diffusion extracellular to periplasm
   L-tryptophan [extracellular space] <=> L-tryptophan [periplasm]

410. L-tryptophan reversible transport via proton symport, periplasmatic
   H+ [periplasm] + L-tryptophan [periplasm] <=> H+ [cytosol] + L-tryptophan [cytosol]

411. thiosulfate(2-) diffusion extracellular to periplasm
   thiosulfate(2-) [extracellular space] <=> thiosulfate(2-) [periplasm]

412. thiosulfate transport via ABC system, periplasmatic, EC 3.6.3.25
   ATP [cytosol] + H2O [cytosol] + thiosulfate(2-) [periplasm] => ADP [cytosol] + H+ [cytosol] + phosphate [cytosol] + thiosulfate(2-) [cytosol]

413. tetradecanoate (n-C14:0) diffusion extracellular to periplasm
   tetradecanoate (n-C14:0) [extracellular space] <=> tetradecanoate (n-C14:0) [periplasm]

414. Tetradecanoate transport via proton symport, periplasmatic
   H+ [periplasm] + tetradecanoate (n-C14:0) [periplasm] => H+ [cytosol] + tetradecanoate (n-C14:0) [cytosol]

415. L-tyrosine diffusion extracellular to periplasm
   L-tyrosine [extracellular space] <=> L-tyrosine [periplasm]

416. L-tyrosine reversible transport via proton symport, periplasmatic
   H+ [periplasm] + L-tyrosine [periplasm] <=> H+ [cytosol] + L-tyrosine [cytosol]

417. uracil diffusion extracellular to periplasm
   uracil [extracellular space] <=> uracil [periplasm]

418. uracil transport in via proton symport, periplasmatic
   H+ [periplasm] + uracil [periplasm] => H+ [cytosol] + uracil [cytosol]

419. Uridine diffusion extracellular to periplasm
   Uridine [extracellular space] <=> Uridine [periplasm]

420. Uridine Transport in via Proton Symport Reversible, periplasmatic
   H+ [periplasm] + Uridine [periplasm] <=> H+ [cytosol] + Uridine [cytosol]

421. L-valine diffusion extracellular to periplasm
   L-valine [extracellular space] <=> L-valine [periplasm]

422. L-valine transport via ABC system, periplasmatic
   ATP [cytosol] + H2O [cytosol] + L-valine [periplasm] => ADP [cytosol] + H+ [cytosol] + phosphate [cytosol] + L-valine [cytosol]

423. L-valine reversible transport via proton symport, periplasmatic
   H+ [periplasm] + L-valine [periplasm] <=> H+ [cytosol] + L-valine [cytosol]

424. Xanthine diffusion extracellular to periplasm
   Xanthine [extracellular space] <=> Xanthine [periplasm]

425. xanthine transport in via proton symport, periplasmatic
   H+ [periplasm] + Xanthine [periplasm] => H+ [cytosol] + Xanthine [cytosol]

426. aldehydo-D-xylose diffusion extracellular to periplasm
   aldehydo-D-xylose [extracellular space] <=> aldehydo-D-xylose [periplasm]

427. D-xylose transport via ABC system, periplasmatic
   ATP [cytosol] + H2O [cytosol] + aldehydo-D-xylose [periplasm] => ADP [cytosol] + H+ [cytosol] + phosphate [cytosol] + aldehydo-D-xylose [cytosol]

428. D-Xylose Reversible Transport, periplasmatic
   aldehydo-D-xylose [periplasm] <=> aldehydo-D-xylose [cytosol]

429. Zinc diffusion extracellular to periplasm
   Zinc [extracellular space] <=> Zinc [periplasm]

430. zinc transport via ABC system, periplasmatic, EC 3.6.3.5
   ATP [cytosol] + H2O [cytosol] + Zinc [periplasm] => ADP [cytosol] + H+ [cytosol] + phosphate [cytosol] + Zinc [cytosol]